One subsystem of Path2Models BMID000000141851, a genome-scale metabolic model of Opitutus terrae (strain DSM 11246 / PB90-1): 36 reactions and 33 genes.
The model assigns no subsystems; reactions are grouped by the KEGG pathway of their KEGG reaction, so a group may be only a fragment of its pathway. Arrows are two-way because the pipeline did not curate directions.

- ATP + L-aspartate(1-) <=> 4-phosphonato-L-aspartic acid(2-) + ADP in the intracellular. ATP:L-aspartate 4-phosphotransferase (EC 2.7.2.4), encoded by Oter_3519 or MetaCyc_GHBR_3583_MONOMER.
- H(+) + 4-phosphonato-L-aspartic acid(2-) + NADPH <=> L-aspartate 4-semialdehyde + NADP(+) + phosphate in the intracellular. L-Aspartate-4-semialdehyde:NADP+ oxidoreductase (phosphorylating) (EC 1.2.1.11), encoded by Oter_3482 or MetaCyc_GHBR_3546_MONOMER.
- H(+) + NADH(2-) + L-aspartate 4-semialdehyde <=> L-homoserine zwitterion + NAD(+) in the intracellular. L-Homoserine:NAD+ oxidoreductase (EC 1.1.1.3), encoded by Oter_2235.
- H(+) + L-aspartate 4-semialdehyde + NADPH <=> L-homoserine zwitterion + NADP(+) in the intracellular. L-homoserine:NADP+ oxidoreductase (EC 1.1.1.3), encoded by Oter_2235 or MetaCyc_GHBR_2281_MONOMER.
- CoA + O-acetyl-L-homoserine zwitterion <=> acetyl-CoA(4-) + L-homoserine zwitterion in the intracellular. Acetyl-CoA:L-homoserine O-acetyltransferase (EC 2.3.1.31), encoded by Oter_1470 or MetaCyc_GHBR_1501_MONOMER.
- CoA + O-acetyl-L-serine zwitterion <=> acetyl-CoA(4-) + L-serine in the intracellular. acetyl-CoA:L-serine O-acetyltransferase (EC 2.3.1.30), encoded by Oter_2427 or MetaCyc_GHBR_2478_MONOMER.
- H(+) + NADH(2-) + 3-mercaptopyruvate <=> NAD(+) + 3-Mercaptolactate in the intracellular. 3-Mercaptolactate:NAD+ oxidoreductase (EC 1.1.1.27), encoded by Oter_1299.
- S-methyl-5-thio-alpha-D-ribose 1-phosphate(2-) <=> S-methyl-5-thio-D-ribulose 1-phosphate(2-) in the intracellular. 5-Methylthio-5-deoxy-D-ribose-1-phosphate ketol-isomerase (EC 5.3.1.23), encoded by Oter_4113 or MetaCyc_GHBR_4180_MONOMER.
- H2O + 5-(methylsulfanyl)-2,3-dioxopentyl phosphate(2-) <=> S-methyl-5-thio-D-ribulose 1-phosphate(2-) in the intracellular. S-methyl-5-thio-D-ribulose-1-phosphate hydro-lyase (EC 4.2.1.109), encoded by MetaCyc_GHBR_4180_MONOMER.
- adenine + S-methyl-5-thio-alpha-D-ribose 1-phosphate(2-) <=> 5'-S-methyl-5'-thioadenosine + phosphate in the intracellular. S-methyl-5'-thioadenosine:phosphate S-methyl-5-thio-alpha-D-ribosyl-transferase (EC 2.4.2.28), encoded by Oter_1925.
- H(+) + spermidine(3+) + 5'-S-methyl-5'-thioadenosine <=> putrescine + S-adenosylmethioninaminium in the intracellular. S-adenosylmethioninamine:putrescine 3-aminopropyltransferase (EC 2.5.1.16), encoded by Oter_3030.
- H(+) + 5'-S-methyl-5'-thioadenosine + spermine(4+) <=> spermidine(3+) + S-adenosylmethioninaminium in the intracellular. S-adenosylmethioninamine:spermidine 3-aminopropyltransferase (EC 2.5.1.16, 2.5.1.22), encoded by Oter_3030 or MetaCyc_GHBR_3088_MONOMER.
- H(+) + S-adenosyl-L-methionine <=> CO(2) + S-adenosylmethioninaminium in the intracellular. S-adenosyl-L-methionine carboxy-lyase [(5-deoxy-5-adenosyl)(3-aminopropyl)methylsulfonium-forming] (EC 4.1.1.50), no gene assigned.
- H2O + L-cystathionine dizwitterion <=> homocysteine zwitterion + NH4(+) + pyruvate in the intracellular. L-cystathionine L-homocysteine-lyase (deaminating; pyruvate-forming) (EC 4.4.1.8), encoded by Oter_0932 or MetaCyc_GHBR_2936_MONOMER.
- L-methionine zwitterion + (6S)-5,6,7,8-tetrahydrofolate <=> homocysteine zwitterion + 5-methyltetrahydrofolate(2-) in the intracellular. 5-Methyltetrahydrofolate:L-homocysteine S-methyltransferase (EC 2.1.1.13, 2.1.1.14), encoded by Oter_4332 or Oter_4334.
- S-adenosyl-L-homocysteine + H2O <=> homocysteine zwitterion + adenosine in the intracellular. S-Adenosyl-L-homocysteine hydrolase (EC 3.3.1.1), encoded by Oter_3854 or MetaCyc_GHBR_3921_MONOMER.
- O-succinyl-L-homoserinate(1-) + hydrogen sulfide <=> homocysteine zwitterion + succinate(2-) in the intracellular. O4-succinyl-L-homoserine:hydrogen sulfide S-(3-amino-3-carboxypropyl)transferase (EC 2.5.1.-, 2.5.1.48, 4.2.99.9), encoded by Oter_1496.
- H(+) + thioredoxin + trioxidosulfanidosulfate(1-) + O-acetyl-L-homoserine zwitterion <=> homocysteine zwitterion + thioredoxin disulfide + acetate + HSO(3)(-) in the intracellular. O-acetyl-L-homoserine acetate-lyase (L-homocysteine forming) (EC 2.5.1.49), encoded by Oter_1496 or Oter_3688.
- acetate + L-cysteine zwitterion <=> O-acetyl-L-serine zwitterion + hydrogen sulfide in the intracellular. O3-acetyl-L-serine:hydrogen-sulfide 2-amino-2-carboxyethyltransferase (EC 2.5.1.47, 2.5.1.49, 2.5.1.65, 4.2.99.8), encoded by Oter_2067 or MetaCyc_GHBR_2109_MONOMER or MetaCyc_GHBR_4474_MONOMER.
- H2O + L-cysteine zwitterion <=> H(+) + NH4(+) + pyruvate + hydrogen sulfide in the intracellular. L-Cysteine hydrogen-sulfide-lyase (deaminating; pyruvate-forming) (EC 4.1.99.1, 4.4.1.1, 4.4.1.8), encoded by Oter_0932.
- O-acetyl-L-homoserine zwitterion + hydrogen sulfide <=> homocysteine zwitterion + acetate in the intracellular. O-acetyl-L-homoserine:hydrogen sulfide S-(3-amino-3-carboxypropyl)transferase (EC 2.5.1.49, 4.2.99.10, 4.2.99.8), encoded by Oter_3688 or Oter_1496 or MetaCyc_GHBR_3753_MONOMER.
- H(+) + acetate + L-cystathionine dizwitterion <=> L-cysteine zwitterion + O-acetyl-L-homoserine zwitterion in the intracellular. O-Acetyl-L-homoserine succinate-lyase (adding cysteine) (EC 2.5.1.48, 2.5.1.49, 4.2.99.9), encoded by Oter_1496.
- 2-oxoglutarate + L-cysteine zwitterion <=> 3-mercaptopyruvate + glutamate(1-) in the intracellular. L-cysteine:2-oxoglutarate aminotransferase (EC 2.6.1.1), encoded by Oter_3740.
- pyruvate + trioxidosulfanidosulfate(1-) <=> 3-mercaptopyruvate + HSO(3)(-) in the intracellular. 3-Mercaptopyruvate:cyanide sulfurtransferase (EC 2.8.1.2), encoded by Oter_1977.
- 2-oxoglutarate + L-cysteine zwitterion <=> 3-mercaptopyruvate + L-glutamate in the intracellular. L-Cysteine:2-oxoglutarate aminotransferase (EC 2.6.1.1, 2.6.1.3), encoded by Oter_3740.
- 2-oxoglutarate + L-cysteate(1-) <=> 3-sulfonatopyruvate(2-) + L-glutamate in the intracellular. L-cysteate:2-oxoglutarate aminotransferase (EC 2.6.1.1), encoded by Oter_3740.
- 2-oxoglutarate + 3-sulfino-L-alanine <=> 3-sulfinyl-pyruvate + L-glutamate in the intracellular. 3-sulfino-L-alanine:2-oxoglutarate aminotransferase (EC 2.6.1.-, 2.6.1.1), encoded by Oter_3740.
- H(+) + succinate(2-) + L-cystathionine dizwitterion <=> L-cysteine zwitterion + O-succinyl-L-homoserinate(1-) in the intracellular. O-Succinyl-L-homoserine succinate-lyase (adding cysteine) (EC 2.5.1.48, 4.2.99.9), encoded by Oter_1496 or MetaCyc_GHBR_2936_MONOMER.
- H(+) + H2O + O-succinyl-L-homoserinate(1-) <=> 2 H(+) + NH4(+) + 2-oxobutanoate + succinate(2-) in the intracellular. O-Succinyl-L-homoserine succinate-lyase (deaminating; 2-oxobutanoate-forming) (EC 2.5.1.48, 4.2.99.9), encoded by Oter_1496 or MetaCyc_GHBR_2936_MONOMER.
- H2O + L-cystine zwitterion <=> NH4(+) + pyruvate + 3-disulfanyl-L-alanine zwitterion in the intracellular. L-Cystine L-Cysteine-lyase (deaminating) (EC 4.4.1.1, 4.4.1.8), encoded by Oter_0932.
- H(+) + S-adenosyl-L-homocysteine + L-methionine zwitterion <=> homocysteine zwitterion + S-adenosyl-L-methionine in the intracellular. S-Adenosyl-L-methionine:L-homocysteine S-methyltransferase (EC 2.1.1.-, 2.1.1.10), encoded by Oter_4332 or Oter_4334 or MetaCyc_GHBR_4400_MONOMER.
- H2O + ATP + L-methionine zwitterion <=> diphosphate(3-) + S-adenosyl-L-methionine + phosphate in the intracellular. ATP:L-methionine S-adenosyltransferase (EC 2.5.1.6), encoded by Oter_3855 or MetaCyc_GHBR_3922_MONOMER.
- homocysteine zwitterion + betaine <=> N,N-dimethylglycine zwitterion + L-methionine zwitterion in the intracellular. Trimethylaminoacetate:L-homosysteine S-methyltransferase (EC 2.1.1.5), encoded by Oter_4332 or Oter_4334.
- homocysteine zwitterion + 5-methyltetrahydropteroyltri-L-glutamate(4-) <=> tetrahydropteroyltri-L-glutamate(4-) + L-methionine zwitterion in the intracellular. 5-Methyltetrahydropteroyltri-L-glutamate:L-homocysteine S-methyltransferase (EC 2.1.1.14), encoded by Oter_4332 or Oter_4334.
- H(+) + 4-methylthio-2-oxobutanoate + formate <=> dioxygen + 1,2-dihydroxy-3-keto-5-methylthiopentene in the intracellular. 1,2-dihydroxy-5-(methylthio)pent-1-en-3-one:oxygen oxidoreductase (formate-forming) (EC 1.13.11.54), no gene assigned.
- H2O + 5-(methylsulfanyl)-2,3-dioxopentyl phosphate(2-) <=> H(+) + 1,2-dihydroxy-3-keto-5-methylthiopentene + phosphate in the intracellular. 2-hydroxy-5-(methylthio)-3-oxopent-1-enyl phosphate phosphohydrolase (EC 3.1.3.77, 3.1.3.87), no gene assigned.

Genes: Oter_3519, MetaCyc_GHBR_3583_MONOMER, Oter_3482, MetaCyc_GHBR_3546_MONOMER, Oter_2235, MetaCyc_GHBR_2281_MONOMER, Oter_4113, MetaCyc_GHBR_4180_MONOMER, Oter_1925, Oter_3030, Oter_4332, Oter_4334, Oter_0932, MetaCyc_GHBR_2936_MONOMER, Oter_3855, MetaCyc_GHBR_3922_MONOMER, Oter_3854, MetaCyc_GHBR_3921_MONOMER, Oter_1496, Oter_2067, MetaCyc_GHBR_2109_MONOMER, MetaCyc_GHBR_4474_MONOMER, Oter_2427, MetaCyc_GHBR_2478_MONOMER, Oter_3740, Oter_1977, Oter_1299, Oter_1470, MetaCyc_GHBR_1501_MONOMER, Oter_3688, MetaCyc_GHBR_3753_MONOMER, MetaCyc_GHBR_3088_MONOMER, MetaCyc_GHBR_4400_MONOMER

Subsystem: Cysteine and methionine metabolism